AGORA2 Bacillus thuringiensis serovar andalousiensis BGSC 4AW1: Fatty acid synthesis
Organism: Bacillus thuringiensis serovar andalousiensis BGSC 4AW1
119 reactions and 26 genes.

reaction | equation | compartment | EC | gene rule | PMID
3OAS2M3: 2-methylpropionyl-ACPmalonyl-[acyl-carrier-protein] C-acyltransferase (decarboxylating) | 2-methylpropionyl-ACP,isobutyryl-ACP + H+ + Malonyl-[acyl-carrier protein] => 4-methyl-3-oxo-pentanoyl-ACP + acyl carrier protein + CO2 | cytosol | 2.3.1.41 | BTHUR0009_RS04870 and (BTHUR0009_RS08515 or BTHUR0009_RS04875) | -
3OAR4M5: 4-methyl-3-oxo-pentanoyl-ACPNADP+ oxidoreductase | 4-methyl-3-oxo-pentanoyl-ACP + H+ + NADPH <=> 4-methyl-3-hydroxy-pentanoyl-ACP + NADP+ | cytosol | 1.1.1.100 | BTHUR0009_RS00920 or BTHUR0009_RS24735 or BTHUR0009_RS19340 or BTHUR0009_RS24725 or BTHUR0009_RS18365 or BTHUR0009_RS08830 or BTHUR0009_RS22520 or BTHUR0009_RS12865 or BTHUR0009_RS17375 | -
3OAS3M4: 3-methylbutanoyl-ACPmalonyl-[acyl-carrier-protein] C-acyltransferase (decarboxylating) | 3-methylbutanoyl-ACP,isovaleryl-ACP + H+ + Malonyl-[acyl-carrier protein] => 5-methyl-3-oxo-hexanoyl-ACP + acyl carrier protein + CO2 | cytosol | 2.3.1.41 | BTHUR0009_RS04870 and (BTHUR0009_RS04875 or BTHUR0009_RS08515) | -
3OAR5M6: 5-methyl-3-oxo-hexanoyl-ACPNADP+ oxidoreductase | 5-methyl-3-oxo-hexanoyl-ACP + H+ + NADPH <=> 5-methyl-3-hydroxy-hexanoyl-ACP + NADP+ | cytosol | 1.1.1.100 | BTHUR0009_RS18365 or BTHUR0009_RS08830 or BTHUR0009_RS22520 or BTHUR0009_RS12865 or BTHUR0009_RS17375 or BTHUR0009_RS00920 or BTHUR0009_RS24735 or BTHUR0009_RS19340 or BTHUR0009_RS24725 | -
3HAD5M6: 5-methyl-3-hydroxy-hexanoyl-ACP hydro-lyase | 5-methyl-3-hydroxy-hexanoyl-ACP => 5-methyl-trans-hex-2-enoyl-ACP + H2O | cytosol | 4.2.1.59 | - | -
EAR5M6x: 5-methyl-trans-hex-2-enoyl-ACPNAD+ oxidoreductase (A-specific) | 5-methyl-trans-hex-2-enoyl-ACP + H+ + NADH => 5-methyl-hexanoyl-ACP + NAD+ | cytosol | 1.3.1.9 | BTHUR0009_RS05745 | -
3OAS5M6: 5-methyl-hexanoyl-ACPmalonyl-[acyl-carrier-protein] C-acyltransferase (decarboxylating) | 5-methyl-hexanoyl-ACP + H+ + Malonyl-[acyl-carrier protein] => 7-methyl-3-oxo-octanoyl-ACP + acyl carrier protein + CO2 | cytosol | 2.3.1.41 | (BTHUR0009_RS08515 or BTHUR0009_RS04875) and BTHUR0009_RS04870 | -
3OAR7M8: 7-methyl-3-oxo-octanoyl-ACPNADP+ oxidoreductase | 7-methyl-3-oxo-octanoyl-ACP + H+ + NADPH <=> 7-methyl-3-hydroxy-octanoyl-ACP + NADP+ | cytosol | 1.1.1.100 | BTHUR0009_RS12865 or BTHUR0009_RS17375 or BTHUR0009_RS18365 or BTHUR0009_RS08830 or BTHUR0009_RS22520 or BTHUR0009_RS19340 or BTHUR0009_RS24725 or BTHUR0009_RS00920 or BTHUR0009_RS24735 | -
3HAD7M8: 7-methyl-3-hydroxy-octanoyl-ACP hydro-lyase | 7-methyl-3-hydroxy-octanoyl-ACP => 7-methyl-trans-oct-2-enoyl-ACP + H2O | cytosol | 4.2.1.59 | - | -
EAR7M8x: 7-methyl-trans-oct-2-enoyl-ACPNAD+ oxidoreductase (A-specific) | 7-methyl-trans-oct-2-enoyl-ACP + H+ + NADH => 7-methyl-octanoyl-ACP + NAD+ | cytosol | 1.3.1.9 | BTHUR0009_RS05745 | -
3OAS7M8: 7-methyl-octanoyl-ACPmalonyl-[acyl-carrier-protein] C-acyltransferase (decarboxylating) | 7-methyl-octanoyl-ACP + H+ + Malonyl-[acyl-carrier protein] => 9-methyl-3-oxo-decanoyl-ACP + acyl carrier protein + CO2 | cytosol | 2.3.1.41 | BTHUR0009_RS04870 and (BTHUR0009_RS04875 or BTHUR0009_RS08515) | -
3OAR9M10: 9-methyl-3-oxo-decanoyl-ACPNADP+ oxidoreductase | 9-methyl-3-oxo-decanoyl-ACP + H+ + NADPH <=> 9-methyl-3-hydroxy-decanoyl-ACP + NADP+ | cytosol | 1.1.1.100 | BTHUR0009_RS19340 or BTHUR0009_RS24725 or BTHUR0009_RS24735 or BTHUR0009_RS00920 or BTHUR0009_RS17375 or BTHUR0009_RS12865 or BTHUR0009_RS08830 or BTHUR0009_RS18365 or BTHUR0009_RS22520 | -
3HAD9M10: 9-methyl-3-hydroxy-decanoyl-ACP hydro-lyase | 9-methyl-3-hydroxy-decanoyl-ACP => 9-methyl-trans-dec-2-enoyl-ACP + H2O | cytosol | 4.2.1.59 | - | -
EAR9M10x: 9-methyl-trans-dec-2-enoyl-ACPNAD+ oxidoreductase (A-specific) | 9-methyl-trans-dec-2-enoyl-ACP + H+ + NADH => 9-methyl-decanoyl-ACP + NAD+ | cytosol | 1.3.1.9 | BTHUR0009_RS05745 | -
3OAS9M10: 9-methyl-decanoyl-ACPmalonyl-[acyl-carrier-protein] C-acyltransferase (decarboxylating) | 9-methyl-decanoyl-ACP + H+ + Malonyl-[acyl-carrier protein] => 11-methyl-3-oxo-dodecanoyl-ACP + acyl carrier protein + CO2 | cytosol | 2.3.1.41 | BTHUR0009_RS04870 and (BTHUR0009_RS04875 or BTHUR0009_RS08515) | -
3OAR11M12: 11-methyl-3-oxo-dodecanoyl-ACPNADP+ oxidoreductase | 11-methyl-3-oxo-dodecanoyl-ACP + H+ + NADPH <=> 11-methyl-3-hydroxy-dodecanoyl-ACP + NADP+ | cytosol | 1.1.1.100 | BTHUR0009_RS22520 or BTHUR0009_RS18365 or BTHUR0009_RS08830 or BTHUR0009_RS12865 or BTHUR0009_RS17375 or BTHUR0009_RS00920 or BTHUR0009_RS24735 or BTHUR0009_RS24725 or BTHUR0009_RS19340 | -
3HAD11M12: 11-methyl-3-hydroxy-dodecanoyl-ACP hydro-lyase | 11-methyl-3-hydroxy-dodecanoyl-ACP => 11-methyl-trans-dodec-2-enoyl-ACP + H2O | cytosol | 4.2.1.59 | - | -
EAR11M12x: 11-methyl-trans-dodec-2-enoyl-ACPNAD+ oxidoreductase (A-specific) | 11-methyl-trans-dodec-2-enoyl-ACP + H+ + NADH => 11-methyl-dodecanoyl-ACP + NAD+ | cytosol | 1.3.1.9 | BTHUR0009_RS05745 | -
3OAS11M12: 11-methyl-dodecanoyl-ACPmalonyl-[acyl-carrier-protein] C-acyltransferase (decarboxylating) | 11-methyl-dodecanoyl-ACP + H+ + Malonyl-[acyl-carrier protein] => 13-methyl-3-oxo-tetra-decanoyl-ACP + acyl carrier protein + CO2 | cytosol | 2.3.1.41 | (BTHUR0009_RS08515 or BTHUR0009_RS04875) and BTHUR0009_RS04870 | -
3OAR13M14: 13-methyl-3-oxo-tetra-decanoyl-ACPNADP+ oxidoreductase | 13-methyl-3-oxo-tetra-decanoyl-ACP + H+ + NADPH <=> 13-methyl-3-hydroxy-tetra-decanoyl-ACP + NADP+ | cytosol | 1.1.1.100 | BTHUR0009_RS12865 or BTHUR0009_RS17375 or BTHUR0009_RS22520 or BTHUR0009_RS18365 or BTHUR0009_RS08830 or BTHUR0009_RS24725 or BTHUR0009_RS19340 or BTHUR0009_RS00920 or BTHUR0009_RS24735 | -
3HAD13M14: 13-methyl-3-hydroxy-tetra-decanoyl-ACP hydro-lyase | 13-methyl-3-hydroxy-tetra-decanoyl-ACP => 13-methyl-trans-tetra-dec-2-enoyl-ACP + H2O | cytosol | 4.2.1.59 | - | -
EAR13M14x: 13-methyl-trans-tetra-dec-2-enoyl-ACPNAD+ oxidoreductase (A-specific) | 13-methyl-trans-tetra-dec-2-enoyl-ACP + H+ + NADH => 13-methyl-tetra-decanoyl-ACP + NAD+ | cytosol | 1.3.1.9 | BTHUR0009_RS05745 | -
3OAS13M14: 13-methyl-tetra-decanoyl-ACPmalonyl-[acyl-carrier-protein] C-acyltransferase (decarboxylating) | 13-methyl-tetra-decanoyl-ACP + H+ + Malonyl-[acyl-carrier protein] => 15-methyl-3-oxo-hexa-decanoyl-ACP + acyl carrier protein + CO2 | cytosol | 2.3.1.41 | BTHUR0009_RS04870 and (BTHUR0009_RS04875 or BTHUR0009_RS08515) | -
3OAR15M16: 15-methyl-3-oxo-hexa-decanoyl-ACPNADP+ oxidoreductase | 15-methyl-3-oxo-hexa-decanoyl-ACP + H+ + NADPH <=> 15-methyl-3-hydroxy-hexa-decanoyl-ACP + NADP+ | cytosol | 1.1.1.100 | BTHUR0009_RS24725 or BTHUR0009_RS19340 or BTHUR0009_RS24735 or BTHUR0009_RS00920 or BTHUR0009_RS17375 or BTHUR0009_RS12865 or BTHUR0009_RS22520 or BTHUR0009_RS18365 or BTHUR0009_RS08830 | -
3HAD15M16: 15-methyl-3-hydroxy-hexa-decanoyl-ACP hydro-lyase | 15-methyl-3-hydroxy-hexa-decanoyl-ACP => 15-methyl-trans-hexa-dec-2-enoyl-ACP + H2O | cytosol | 4.2.1.59 | - | -
EAR15M16x: 15-methyl-trans-hexa-dec-2-enoyl-ACPNAD+ oxidoreductase (A-specific) | 15-methyl-trans-hexa-dec-2-enoyl-ACP + H+ + NADH => 15-methyl-hexa-decanoyl-ACP + NAD+ | cytosol | 1.3.1.9 | BTHUR0009_RS05745 | -
3OAS4M3O6: 4-methyl-3-oxo-hexanoyl-ACPmalonyl-[acyl-carrier-protein] C-acyltransferase (decarboxylating) | 2-methylbutanoyl-ACP,2-methylbutyryl-ACP + H+ + Malonyl-[acyl-carrier protein] => 4-methyl-3-oxo-hexanoyl-ACP + acyl carrier protein + CO2 | cytosol | 2.3.1.41 | BTHUR0009_RS04870 and (BTHUR0009_RS04875 or BTHUR0009_RS08515) | -
3OAR4M6: 4-methyl-3-oxo-hexanoyl-ACPNADP+ oxidoreductase | 4-methyl-3-oxo-hexanoyl-ACP + H+ + NADPH <=> 4-methyl-3-hydroxy-hexanoyl-ACP + NADP+ | cytosol | 1.1.1.100 | BTHUR0009_RS24735 or BTHUR0009_RS00920 or BTHUR0009_RS24725 or BTHUR0009_RS19340 or BTHUR0009_RS22520 or BTHUR0009_RS18365 or BTHUR0009_RS08830 or BTHUR0009_RS17375 or BTHUR0009_RS12865 | -
3HAD4M6: 4-methyl-3-hydroxy-hexanoyl-ACP hydro-lyase | 4-methyl-3-hydroxy-hexanoyl-ACP => 4-methyl-trans-hex-2-enoyl-ACP + H2O | cytosol | 4.2.1.59 | - | -
EAR4M6x: 4-methyl-trans-hex-2-enoyl-ACPNAD+ oxidoreductase (A-specific) | 4-methyl-trans-hex-2-enoyl-ACP + H+ + NADH => 4-methyl-hexanoyl-ACP + NAD+ | cytosol | 1.3.1.9 | BTHUR0009_RS05745 | -
3OAS4M6: 4-methyl-hexanoyl-ACPmalonyl-[acyl-carrier-protein] C-acyltransferase (decarboxylating) | 4-methyl-hexanoyl-ACP + H+ + Malonyl-[acyl-carrier protein] => 6-methyl-3-oxo-octanoyl-ACP + acyl carrier protein + CO2 | cytosol | 2.3.1.41 | (BTHUR0009_RS04875 or BTHUR0009_RS08515) and BTHUR0009_RS04870 | -
3OAR6M8: 6-methyl-3-oxo-octanoyl-ACPNADP+ oxidoreductase | 6-methyl-3-oxo-octanoyl-ACP + H+ + NADPH <=> 6-methyl-3-hydroxy-octanoyl-ACP + NADP+ | cytosol | 1.1.1.100 | BTHUR0009_RS12865 or BTHUR0009_RS17375 or BTHUR0009_RS22520 or BTHUR0009_RS08830 or BTHUR0009_RS18365 or BTHUR0009_RS24725 or BTHUR0009_RS19340 or BTHUR0009_RS00920 or BTHUR0009_RS24735 | -
3HAD6M8: 6-methyl-3-hydroxy-octanoyl-ACP hydro-lyase | 6-methyl-3-hydroxy-octanoyl-ACP => 6-methyl-trans-oct-2-enoyl-ACP + H2O | cytosol | 4.2.1.59 | - | -
EAR6M8x: 6-methyl-trans-oct-2-enoyl-ACPNAD+ oxidoreductase (A-specific) | 6-methyl-trans-oct-2-enoyl-ACP + H+ + NADH => 6-methyl-octanoyl-ACP + NAD+ | cytosol | 1.3.1.9 | BTHUR0009_RS05745 | -
3OAS6M8: 6-methyl-octanoyl-ACPmalonyl-[acyl-carrier-protein] C-acyltransferase (decarboxylating) | 6-methyl-octanoyl-ACP + H+ + Malonyl-[acyl-carrier protein] => 8-methyl-3-oxo-decanoyl-ACP + acyl carrier protein + CO2 | cytosol | 2.3.1.41 | (BTHUR0009_RS04875 or BTHUR0009_RS08515) and BTHUR0009_RS04870 | -
3OAR8M10: 8-methyl-3-oxo-decanoyl-ACPNADP+ oxidoreductase | 8-methyl-3-oxo-decanoyl-ACP + H+ + NADPH <=> 8-methyl-3-hydroxy-decanoyl-ACP + NADP+ | cytosol | 1.1.1.100 | BTHUR0009_RS24735 or BTHUR0009_RS00920 or BTHUR0009_RS24725 or BTHUR0009_RS19340 or BTHUR0009_RS22520 or BTHUR0009_RS08830 or BTHUR0009_RS18365 or BTHUR0009_RS17375 or BTHUR0009_RS12865 | -
3HAD8M10: 8-methyl-3-hydroxy-decanoyl-ACP hydro-lyase | 8-methyl-3-hydroxy-decanoyl-ACP => 8-methyl-trans-dec-2-enoyl-ACP + H2O | cytosol | 4.2.1.59 | - | -
EAR8M10x: 8-methyl-trans-dec-2-enoyl-ACPNAD+ oxidoreductase (A-specific) | 8-methyl-trans-dec-2-enoyl-ACP + H+ + NADH => 8-methyl-decanoyl-ACP + NAD+ | cytosol | 1.3.1.9 | BTHUR0009_RS05745 | -
3OAS8M10: 8-methyl-decanoyl-ACPmalonyl-[acyl-carrier-protein] C-acyltransferase (decarboxylating) | 8-methyl-decanoyl-ACP + H+ + Malonyl-[acyl-carrier protein] => 10-methyl-3-oxo-dodecanoyl-ACP + acyl carrier protein + CO2 | cytosol | 2.3.1.41 | BTHUR0009_RS04870 and (BTHUR0009_RS08515 or BTHUR0009_RS04875) | -
3OAR10M12: 10-methyl-3-oxo-dodecanoyl-ACPNADP+ oxidoreductase | 10-methyl-3-oxo-dodecanoyl-ACP + H+ + NADPH <=> 10-methyl-3-hydroxy-dodecanoyl-ACP + NADP+ | cytosol | 1.1.1.100 | BTHUR0009_RS08830 or BTHUR0009_RS18365 or BTHUR0009_RS22520 or BTHUR0009_RS17375 or BTHUR0009_RS12865 or BTHUR0009_RS24735 or BTHUR0009_RS00920 or BTHUR0009_RS19340 or BTHUR0009_RS24725 | -
3HAD10M12: 10-methyl-3-hydroxy-dodecanoyl-ACP hydro-lyase | 10-methyl-3-hydroxy-dodecanoyl-ACP => 10-methyl-trans-dodec-2-enoyl-ACP + H2O | cytosol | 4.2.1.59 | - | -
EAR10M12x: 10-methyl-trans-dodec-2-enoyl-ACPNAD+ oxidoreductase (A-specific) | 10-methyl-trans-dodec-2-enoyl-ACP + H+ + NADH => 10-methyl-dodecanoyl-ACP + NAD+ | cytosol | 1.3.1.9 | BTHUR0009_RS05745 | -
3OAS10M12: 10-methyl-dodecanoyl-ACPmalonyl-[acyl-carrier-protein] C-acyltransferase (decarboxylating) | 10-methyl-dodecanoyl-ACP + H+ + Malonyl-[acyl-carrier protein] => 12-methyl-3-oxo-tetra-decanoyl-ACP + acyl carrier protein + CO2 | cytosol | 2.3.1.41 | BTHUR0009_RS04870 and (BTHUR0009_RS08515 or BTHUR0009_RS04875) | -
3OAR12M14: 12-methyl-3-oxo-tetra-decanoyl-ACPNADP+ oxidoreductase | 12-methyl-3-oxo-tetra-decanoyl-ACP + H+ + NADPH <=> 12-methyl-3-hydroxy-tetra-decanoyl-ACP + NADP+ | cytosol | 1.1.1.100 | BTHUR0009_RS18365 or BTHUR0009_RS08830 or BTHUR0009_RS22520 or BTHUR0009_RS12865 or BTHUR0009_RS17375 or BTHUR0009_RS00920 or BTHUR0009_RS24735 or BTHUR0009_RS19340 or BTHUR0009_RS24725 | -
3HAD12M14: 12-methyl-3-hydroxy-tetra-decanoyl-ACP hydro-lyase | 12-methyl-3-hydroxy-tetra-decanoyl-ACP => 12-methyl-trans-tetra-dec-2-enoyl-ACP + H2O | cytosol | 4.2.1.59 | - | -
EAR12M14x: 12-methyl-trans-tetra-dec-2-enoyl-ACPNAD+ oxidoreductase (A-specific) | 12-methyl-trans-tetra-dec-2-enoyl-ACP + H+ + NADH => 12-methyl-tetra-decanoyl-ACP + NAD+ | cytosol | 1.3.1.9 | BTHUR0009_RS05745 | -
3OAS12M14: 12-methyl-tetra-decanoyl-ACPmalonyl-[acyl-carrier-protein] C-acyltransferase (decarboxylating) | 12-methyl-tetra-decanoyl-ACP + H+ + Malonyl-[acyl-carrier protein] => 14-methyl-3-oxo-hexa-decanoyl-ACP + acyl carrier protein + CO2 | cytosol | 2.3.1.41 | (BTHUR0009_RS08515 or BTHUR0009_RS04875) and BTHUR0009_RS04870 | -
3OAR14M16: 14-methyl-3-oxo-hexa-decanoyl-ACPNADP+ oxidoreductase | 14-methyl-3-oxo-hexa-decanoyl-ACP + H+ + NADPH <=> 14-methyl-3-hydroxy-hexa-decanoyl-ACP + NADP+ | cytosol | 1.1.1.100 | BTHUR0009_RS24725 or BTHUR0009_RS19340 or BTHUR0009_RS00920 or BTHUR0009_RS24735 or BTHUR0009_RS12865 or BTHUR0009_RS17375 or BTHUR0009_RS22520 or BTHUR0009_RS18365 or BTHUR0009_RS08830 | -
3HAD14M16: 14-methyl-3-hydroxy-hexa-decanoyl-ACP hydro-lyase | 14-methyl-3-hydroxy-hexa-decanoyl-ACP => 14-methyl-trans-hexa-dec-2-enoyl-ACP + H2O | cytosol | 4.2.1.59 | - | -
EAR14M16x: 14-methyl-trans-hexa-dec-2-enoyl-ACPNAD+ oxidoreductase (A-specific) | 14-methyl-trans-hexa-dec-2-enoyl-ACP + H+ + NADH => 14-methyl-hexa-decanoyl-ACP + NAD+ | cytosol | 1.3.1.9 | BTHUR0009_RS05745 | -
EAR100x: enoyl-[acyl-carrier-protein] reductase (NADH) (n-C10:0) | H+ + NADH + trans-Dec-2-enoyl-[acyl-carrier protein] => Decanoyl-ACP (n-C10:0ACP) + NAD+ | cytosol | 1.3.1.9 | BTHUR0009_RS05745 | -
3OAS120: 3-oxoacyl-[acyl-carrier-protein] synthase (n-C12:0) | Decanoyl-ACP (n-C10:0ACP) + H+ + Malonyl-[acyl-carrier protein] => 3-Oxododecanoyl-[acyl-carrier protein] + acyl carrier protein + CO2 | cytosol | 2.3.1.41 | (BTHUR0009_RS04875 or BTHUR0009_RS08515) and BTHUR0009_RS04870 | -
3OAR120: 3-oxoacyl-[acyl-carrier-protein] reductase (n-C12:0) | 3-Oxododecanoyl-[acyl-carrier protein] + H+ + NADPH <=> (R)-3-Hydroxydodecanoyl-[acyl-carrier protein] + NADP+ | cytosol | 1.1.1.100 | BTHUR0009_RS17375 or BTHUR0009_RS12865 or BTHUR0009_RS08830 or BTHUR0009_RS18365 or BTHUR0009_RS22520 or BTHUR0009_RS19340 or BTHUR0009_RS24725 or BTHUR0009_RS24735 or BTHUR0009_RS00920 | -
EAR10M11x: 10-methyl-trans-undec-2-enoyl-ACPNAD+ oxidoreductase (A-specific) | 10-methyl-trans-undec-2-enoyl-ACP + H+ + NADH => 10-methyl-undecanoyl-ACP + NAD+ | cytosol | 1.3.1.9 | BTHUR0009_RS05745 | -
3OAS10M11: 10-methyl-undecanoyl-ACPmalonyl-[acyl-carrier-protein] C-acyltransferase (decarboxylating) | 10-methyl-undecanoyl-ACP + H+ + Malonyl-[acyl-carrier protein] => 12-methyl-3-oxo-tridecanoyl-ACP + acyl carrier protein + CO2 | cytosol | 2.3.1.41 | BTHUR0009_RS04870 and (BTHUR0009_RS04875 or BTHUR0009_RS08515) | -
3OAR12M13: 12-methyl-3-oxo-tridecanoyl-ACPNADP+ oxidoreductase | 12-methyl-3-oxo-tridecanoyl-ACP + H+ + NADPH <=> 12-methyl-3-hydroxy-tridecanoyl-ACP + NADP+ | cytosol | 1.1.1.100 | BTHUR0009_RS22520 or BTHUR0009_RS18365 or BTHUR0009_RS08830 or BTHUR0009_RS17375 or BTHUR0009_RS12865 or BTHUR0009_RS24735 or BTHUR0009_RS00920 or BTHUR0009_RS24725 or BTHUR0009_RS19340 | -
EAR120x: enoyl-[acyl-carrier-protein] reductase (NADH) (n-C12:0) | H+ + NADH + trans-Dodec-2-enoyl-[acyl-carrier protein] => Dodecanoyl-ACP (n-C12:0ACP) + NAD+ | cytosol | 1.3.1.9 | BTHUR0009_RS05745 | -
3OAS140: 3-oxoacyl-[acyl-carrier-protein] synthase (n-C14:0) | Dodecanoyl-ACP (n-C12:0ACP) + H+ + Malonyl-[acyl-carrier protein] => 3-Oxotetradecanoyl-[acyl-carrier protein] + acyl carrier protein + CO2 | cytosol | 2.3.1.41 | (BTHUR0009_RS08515 or BTHUR0009_RS04875) and BTHUR0009_RS04870 | -
3OAR140: 3-oxoacyl-[acyl-carrier-protein] reductase (n-C14:0) | 3-Oxotetradecanoyl-[acyl-carrier protein] + H+ + NADPH <=> (R)-3-Hydroxytetradecanoyl-[acyl-carrier protein] + NADP+ | cytosol | 1.1.1.100 | BTHUR0009_RS24735 or BTHUR0009_RS00920 or BTHUR0009_RS19340 or BTHUR0009_RS24725 or BTHUR0009_RS08830 or BTHUR0009_RS18365 or BTHUR0009_RS22520 or BTHUR0009_RS17375 or BTHUR0009_RS12865 | -
EAR12M13x: 12-methyl-trans-tridec-2-enoyl-ACPNAD+ oxidoreductase (A-specific) | 12-methyl-trans-tridec-2-enoyl-ACP + H+ + NADH => 12-methyl-tridecanoyl-ACP + NAD+ | cytosol | 1.3.1.9 | BTHUR0009_RS05745 | -
3OAS12M13: 12-methyl-tridecanoyl-ACPmalonyl-[acyl-carrier-protein] C-acyltransferase (decarboxylating) | 12-methyl-tridecanoyl-ACP + H+ + Malonyl-[acyl-carrier protein] => 14-methyl-3-oxo-pentadecanoyl-ACP + acyl carrier protein + CO2 | cytosol | 2.3.1.41 | (BTHUR0009_RS08515 or BTHUR0009_RS04875) and BTHUR0009_RS04870 | -
3OAR14M15: 14-methyl-3-oxo-pentadecanoyl-ACPNADP+ oxidoreductase | 14-methyl-3-oxo-pentadecanoyl-ACP + H+ + NADPH <=> 14-methyl-3-hydroxy-pentadecanoyl-ACP + NADP+ | cytosol | 1.1.1.100 | BTHUR0009_RS24735 or BTHUR0009_RS00920 or BTHUR0009_RS19340 or BTHUR0009_RS24725 or BTHUR0009_RS08830 or BTHUR0009_RS18365 or BTHUR0009_RS22520 or BTHUR0009_RS17375 or BTHUR0009_RS12865 | -
EAR140x: enoyl-[acyl-carrier-protein] reductase (NADH) (n-C14:0) | H+ + NADH + trans-Tetradec-2-enoyl-[acyl-carrier protein] => Myristoyl-ACP (n-C14:0ACP) + NAD+ | cytosol | 1.3.1.9 | BTHUR0009_RS05745 | -
3OAS160: 3-oxoacyl-[acyl-carrier-protein] synthase (n-C16:0) | H+ + Malonyl-[acyl-carrier protein] + Myristoyl-ACP (n-C14:0ACP) => 3-Oxohexadecanoyl-[acyl-carrier protein] + acyl carrier protein + CO2 | cytosol | 2.3.1.41 | BTHUR0009_RS04870 and (BTHUR0009_RS04875 or BTHUR0009_RS08515) | -
3OAR160: 3-oxoacyl-[acyl-carrier-protein] reductase (n-C16:0) | 3-Oxohexadecanoyl-[acyl-carrier protein] + H+ + NADPH <=> R-3-hydroxypalmitoyl-[acyl-carrier protein] + NADP+ | cytosol | 1.1.1.100 | BTHUR0009_RS17375 or BTHUR0009_RS12865 or BTHUR0009_RS08830 or BTHUR0009_RS18365 or BTHUR0009_RS22520 or BTHUR0009_RS19340 or BTHUR0009_RS24725 or BTHUR0009_RS24735 or BTHUR0009_RS00920 | -
EAR14M15x: 14-methyl-trans-pentadec-2-enoyl-ACPNAD+ oxidoreductase (A-specific) | 14-methyl-trans-pentadec-2-enoyl-ACP + H+ + NADH => 14-methyl-pentadecanoyl-ACP + NAD+ | cytosol | 1.3.1.9 | BTHUR0009_RS05745 | -
EAR160x: enoyl-[acyl-carrier-protein] reductase (NADH) (n-C16:0) | H+ + NADH + trans-Hexadec-2-enoyl-[acyl-carrier protein] => NAD+ + Palmitoyl-ACP (n-C16:0ACP) | cytosol | 1.3.1.9 | BTHUR0009_RS05745 | -
3OAS180: 3-oxoacyl-[acyl-carrier-protein] synthase (n-C18:0) | H+ + Malonyl-[acyl-carrier protein] + Palmitoyl-ACP (n-C16:0ACP) => 3-Oxooctadecanoyl-[acyl-carrier protein] + acyl carrier protein + CO2 | cytosol | 2.3.1.41 | (BTHUR0009_RS04875 or BTHUR0009_RS08515) and BTHUR0009_RS04870 | -
3OAR180: 3-oxoacyl-[acyl-carrier-protein] reductase (n-C18:0) | 3-Oxooctadecanoyl-[acyl-carrier protein] + H+ + NADPH <=> (R)-3-Hydroxyoctadecanoyl-[acyl-carrier protein] + NADP+ | cytosol | 1.1.1.100 | BTHUR0009_RS17375 or BTHUR0009_RS12865 or BTHUR0009_RS22520 or BTHUR0009_RS08830 or BTHUR0009_RS18365 or BTHUR0009_RS24725 or BTHUR0009_RS19340 or BTHUR0009_RS24735 or BTHUR0009_RS00920 | -
EAR180x: enoyl-[acyl-carrier-protein] reductase (NADH) (n-C18:0) | H+ + NADH + trans-octadec-2-enoyl-[acyl-carrier protein] => NAD+ + Octadecanoyl-ACP (n-C18:0ACP) | cytosol | 1.3.1.9 | BTHUR0009_RS05745 | -
EAR40x: enoyl-[acyl-carrier-protein] reductase (NADH) (n-C4:0) | But-2-enoyl-[acyl-carrier protein] + H+ + NADH => Butyryl-ACP (n-C4:0ACP) + NAD+ | cytosol | 1.3.1.9 | BTHUR0009_RS05745 | -
3OAS60: 3-oxoacyl-[acyl-carrier-protein] synthase (n-C6:0) | Butyryl-ACP (n-C4:0ACP) + H+ + Malonyl-[acyl-carrier protein] => 3-Oxohexanoyl-[acyl-carrier protein] + acyl carrier protein + CO2 | cytosol | 2.3.1.41 | (BTHUR0009_RS08515 or BTHUR0009_RS04875) and BTHUR0009_RS04870 | -
3OAR60: 3-oxoacyl-[acyl-carrier-protein] reductase (n-C6:0) | 3-Oxohexanoyl-[acyl-carrier protein] + H+ + NADPH <=> (R)-3-Hydroxyhexanoyl-[acyl-carrier protein] + NADP+ | cytosol | 1.1.1.100 | BTHUR0009_RS19340 or BTHUR0009_RS24725 or BTHUR0009_RS00920 or BTHUR0009_RS24735 or BTHUR0009_RS12865 or BTHUR0009_RS17375 or BTHUR0009_RS08830 or BTHUR0009_RS18365 or BTHUR0009_RS22520 | -
EAR4M5x: 4-methyl-trans-pent-2-enoyl-ACPNAD+ oxidoreductase (A-specific) | 4-methyl-trans-pent-2-enoyl-ACP + H+ + NADH => 4-methyl-pentanoyl-ACP + NAD+ | cytosol | 1.3.1.9 | BTHUR0009_RS05745 | -
3OAS4M5: 4-methyl-pentanoyl-ACPmalonyl-[acyl-carrier-protein] C-acyltransferase (decarboxylating) | 4-methyl-pentanoyl-ACP + H+ + Malonyl-[acyl-carrier protein] => 6-methyl-3-oxo-heptanoyl-ACP + acyl carrier protein + CO2 | cytosol | 2.3.1.41 | BTHUR0009_RS04870 and (BTHUR0009_RS08515 or BTHUR0009_RS04875) | -
3OAR6M7: 6-methyl-3-oxo-heptanoyl-ACPNADP+ oxidoreductase | 6-methyl-3-oxo-heptanoyl-ACP + H+ + NADPH <=> 6-methyl-3-hydroxy-heptanoyl-ACP + NADP+ | cytosol | 1.1.1.100 | BTHUR0009_RS08830 or BTHUR0009_RS18365 or BTHUR0009_RS22520 or BTHUR0009_RS17375 or BTHUR0009_RS12865 or BTHUR0009_RS24735 or BTHUR0009_RS00920 or BTHUR0009_RS19340 or BTHUR0009_RS24725 | -
EAR60x: enoyl-[acyl-carrier-protein] reductase (NADH) (n-C6:0) | H+ + NADH + trans-Hex-2-enoyl-[acyl-carrier protein] => Hexanoyl-ACP (n-C6:0ACP) + NAD+ | cytosol | 1.3.1.9 | BTHUR0009_RS05745 | -
3OAS80: 3-oxoacyl-[acyl-carrier-protein] synthase (n-C8:0) | H+ + Hexanoyl-ACP (n-C6:0ACP) + Malonyl-[acyl-carrier protein] => 3-Oxooctanoyl-[acyl-carrier protein] + acyl carrier protein + CO2 | cytosol | 2.3.1.41 | BTHUR0009_RS04870 and (BTHUR0009_RS04875 or BTHUR0009_RS08515) | -
3OAR80: 3-oxoacyl-[acyl-carrier-protein] reductase (n-C8:0) | 3-Oxooctanoyl-[acyl-carrier protein] + H+ + NADPH <=> (R)-3-Hydroxyoctanoyl-[acyl-carrier protein] + NADP+ | cytosol | 1.1.1.100 | BTHUR0009_RS08830 or BTHUR0009_RS18365 or BTHUR0009_RS22520 or BTHUR0009_RS12865 or BTHUR0009_RS17375 or BTHUR0009_RS00920 or BTHUR0009_RS24735 or BTHUR0009_RS19340 or BTHUR0009_RS24725 | -
EAR6M7x: 6-methyl-trans-hept-2-enoyl-ACPNAD+ oxidoreductase (A-specific) | 6-methyl-trans-hept-2-enoyl-ACP + H+ + NADH => 6-methyl-heptanoyl-ACP + NAD+ | cytosol | 1.3.1.9 | BTHUR0009_RS05745 | -
3OAS6M7: 6-methyl-heptanoyl-ACPmalonyl-[acyl-carrier-protein] C-acyltransferase (decarboxylating) | 6-methyl-heptanoyl-ACP + H+ + Malonyl-[acyl-carrier protein] => 8-methyl-3-oxo-nonanoyl-ACP + acyl carrier protein + CO2 | cytosol | 2.3.1.41 | BTHUR0009_RS04870 and (BTHUR0009_RS08515 or BTHUR0009_RS04875) | -
3OAR8M9: 8-methyl-3-oxo-nonanoyl-ACPNADP+ oxidoreductase | 8-methyl-3-oxo-nonanoyl-ACP + H+ + NADPH <=> 8-methyl-3-hydroxy-nonanoyl-ACP + NADP+ | cytosol | 1.1.1.100 | BTHUR0009_RS22520 or BTHUR0009_RS08830 or BTHUR0009_RS18365 or BTHUR0009_RS12865 or BTHUR0009_RS17375 or BTHUR0009_RS00920 or BTHUR0009_RS24735 or BTHUR0009_RS24725 or BTHUR0009_RS19340 | -
EAR80x: enoyl-[acyl-carrier-protein] reductase (NADH) (n-C8:0) | H+ + NADH + trans-Oct-2-enoyl-[acyl-carrier protein] => NAD+ + Octanoyl-ACP (n-C8:0ACP) | cytosol | 1.3.1.9 | BTHUR0009_RS05745 | -
3OAS100: 3-oxoacyl-[acyl-carrier-protein] synthase (n-C10:0) | H+ + Malonyl-[acyl-carrier protein] + Octanoyl-ACP (n-C8:0ACP) => 3-Oxodecanoyl-[acyl-carrier protein] + acyl carrier protein + CO2 | cytosol | 2.3.1.41 | BTHUR0009_RS04870 and (BTHUR0009_RS04875 or BTHUR0009_RS08515) | -
3OAR100: 3-oxoacyl-[acyl-carrier-protein] reductase (n-C10:0) | 3-Oxodecanoyl-[acyl-carrier protein] + H+ + NADPH <=> (R)-3-Hydroxydecanoyl-[acyl-carrier protein] + NADP+ | cytosol | 1.1.1.100 | BTHUR0009_RS17375 or BTHUR0009_RS12865 or BTHUR0009_RS22520 or BTHUR0009_RS08830 or BTHUR0009_RS18365 or BTHUR0009_RS24725 or BTHUR0009_RS19340 or BTHUR0009_RS24735 or BTHUR0009_RS00920 | -
EAR8M9x: 8-methyl-trans-non-2-enoyl-ACPNAD+ oxidoreductase (A-specific) | 8-methyl-trans-non-2-enoyl-ACP + H+ + NADH => 8-methyl-nonanoyl-ACP + NAD+ | cytosol | 1.3.1.9 | BTHUR0009_RS05745 | -
3OAS8M9: 8-methyl-nonanoyl-ACPmalonyl-[acyl-carrier-protein] C-acyltransferase (decarboxylating) | 8-methyl-nonanoyl-ACP + H+ + Malonyl-[acyl-carrier protein] => 10-methyl-3-oxo-undecanoyl-ACP + acyl carrier protein + CO2 | cytosol | 2.3.1.41 | (BTHUR0009_RS04875 or BTHUR0009_RS08515) and BTHUR0009_RS04870 | -
3OAR10M11: 10-methyl-3-oxo-undecanoyl-ACPNADP+ oxidoreductase | 10-methyl-3-oxo-undecanoyl-ACP + H+ + NADPH <=> 10-methyl-3-hydroxy-undecanoyl-ACP + NADP+ | cytosol | 1.1.1.100 | BTHUR0009_RS24735 or BTHUR0009_RS00920 or BTHUR0009_RS24725 or BTHUR0009_RS19340 or BTHUR0009_RS22520 or BTHUR0009_RS08830 or BTHUR0009_RS18365 or BTHUR0009_RS17375 or BTHUR0009_RS12865 | -
ECOAH12: 3-hydroxyacyl-CoA dehydratase (3-hydroxyisobutyryl-CoA) | 2-Methylprop-2-enoyl-CoA + H2O => (S)-3-Hydroxyisobutyryl-CoA | cytosol | 4.2.1.17 | BTHUR0009_RS21565 | -
ECOAH1R: 3-hydroxyacyl-CoA ((R)-3-hydroxybutanoyl-CoA) | (R)-3-hydroxybutanoyl-CoA(4-) <=> crotonoyl-CoA(4-) + H2O | cytosol | 4.2.1.55 | BTHUR0009_RS06335 or BTHUR0009_RS04310 | -
ECOAH1: 3-hydroxyacyl-CoA dehydratase (3-hydroxybutanoyl-CoA) | (S)-3-hydroxybutanoyl-CoA(4-) <=> crotonoyl-CoA(4-) + H2O | cytosol | 4.2.1.17 | BTHUR0009_RS21565 | -
ECOAH9: 2-Methylprop-2-enoyl-CoA (2-Methylbut-2-enoyl-CoA) | 2-methylcrotonoyl-CoA(4-) + H2O <=> (2S,3S)-3-hydroxy-2-methylbutanoyl-CoA(4-) | cytosol | 4.2.1.17 | BTHUR0009_RS21565 or BTHUR0009_RS24330 | -
HACD9: 3-hydroxyacyl-CoA dehydrogenase (2-Methylacetoacetyl-CoA) | (2S,3S)-3-hydroxy-2-methylbutanoyl-CoA(4-) + NAD+ <=> 2-methylacetoacetyl-CoA(4-) + H+ + NADH | cytosol | 1.1.1.35 | BTHUR0009_RS24330 and BTHUR0009_RS24330 | -
FACOAL140i: Fatty-Acid- Coenzyme A Ligase (Tetradecanoate) | ATP + CoA + tetradecanoate (n-C14:0) => AMP + Diphosphate + Tetradecanoyl-CoA (n-C14:0CoA) | cytosol | 6.2.1.3 | BTHUR0009_RS24770 or BTHUR0009_RS14090 or BTHUR0009_RS05205 or BTHUR0009_RS17020 or BTHUR0009_RS04335 or BTHUR0009_RS12510 or BTHUR0009_RS16255 or BTHUR0009_RS21555 | -
FACOAL160i: C160 Fatty Acid Activation | ATP + CoA + Hexadecanoate (n-C16:0) => AMP + Palmitoyl-CoA (n-C16:0CoA) + Diphosphate | cytosol | 6.2.1.3 | (BTHUR0009_RS24770 or BTHUR0009_RS14090 or BTHUR0009_RS04335 or BTHUR0009_RS17020 or BTHUR0009_RS05205 or BTHUR0009_RS12510 or BTHUR0009_RS16255 or BTHUR0009_RS21555) or BTHUR0009_RS11485 | -
FACOAL161: Fatty-Acid- Coenzyme A Ligase (Hexadecenoate) | ATP + CoA + Hexadecenoate (n-C16:1) <=> AMP + Hexadecenoyl-CoA (n-C16:1CoA) + Diphosphate | cytosol | - | BTHUR0009_RS21555 or BTHUR0009_RS12510 or BTHUR0009_RS16255 or BTHUR0009_RS04335 or BTHUR0009_RS05205 or BTHUR0009_RS17020 or BTHUR0009_RS24770 or BTHUR0009_RS14090 | -
FACOAL180i: C180 Fatty Acid Activation | ATP + CoA + octadecanoate (n-C18:0) => AMP + Diphosphate + Stearoyl-CoA (n-C18:0CoA) | cytosol | 6.2.1.3 | BTHUR0009_RS24770 or BTHUR0009_RS14090 or BTHUR0009_RS04335 or BTHUR0009_RS05205 or BTHUR0009_RS17020 or BTHUR0009_RS12510 or BTHUR0009_RS16255 or BTHUR0009_RS21555 | -
FACOAL181i: C181 Fatty Acid Activation | ATP + CoA + octadecenoate (n-C18:1) => AMP + Octadecenoyl-CoA (n-C18:1CoA) + Diphosphate | cytosol | 6.2.1.3 | BTHUR0009_RS17020 or BTHUR0009_RS05205 or BTHUR0009_RS04335 or BTHUR0009_RS24770 or BTHUR0009_RS14090 or BTHUR0009_RS21555 or BTHUR0009_RS12510 or BTHUR0009_RS16255 | -
FACOALAI15: fatty-acid--CoA ligase (ANTEISO15) | ATP + CoA + Fatty acid (Anteiso-C15:0) <=> fa4coa,Anteiso-C15:0 CoA Anteisopentadecanoyl-CoA + AMP + Diphosphate | cytosol | 6.2.1.3 | BTHUR0009_RS24770 or BTHUR0009_RS14090 or BTHUR0009_RS04335 or BTHUR0009_RS05205 or BTHUR0009_RS17020 or BTHUR0009_RS16255 or BTHUR0009_RS12510 or BTHUR0009_RS21555 | -
FACOALAI17: fatty-acid--CoA ligase (ANTEISO17) | ATP + CoA + Fatty acid (Anteiso-C17:0) <=> fa12coa,Anteiso-C17:0 CoA Anteisoheptadecanoyl-CoA + AMP + Diphosphate | cytosol | 6.2.1.3 | BTHUR0009_RS04335 or BTHUR0009_RS05205 or BTHUR0009_RS17020 or BTHUR0009_RS14090 or BTHUR0009_RS24770 or BTHUR0009_RS21555 or BTHUR0009_RS12510 or BTHUR0009_RS16255 | -
FACOALI14: fatty-acid--CoA ligase (ISO14) | ATP + CoA + Fatty acid (Iso-C14:0) <=> AMP + fa1coa,Iso-C14:0 CoA Isotetradecanoyl-CoA + Diphosphate | cytosol | 6.2.1.3 | BTHUR0009_RS21555 or BTHUR0009_RS12510 or BTHUR0009_RS16255 or BTHUR0009_RS04335 or BTHUR0009_RS05205 or BTHUR0009_RS17020 or BTHUR0009_RS24770 or BTHUR0009_RS14090 | -
FACOALI15: fatty-acid--CoA ligase (ISO15) | ATP + CoA + Fatty acid (Iso-C15:0) <=> AMP + fa3coa,Iso-C15:0 CoA Isopentadecanoyl-CoA + Diphosphate | cytosol | 6.2.1.3 | BTHUR0009_RS24770 or BTHUR0009_RS14090 or BTHUR0009_RS17020 or BTHUR0009_RS05205 or BTHUR0009_RS04335 or BTHUR0009_RS16255 or BTHUR0009_RS12510 or BTHUR0009_RS21555 | -
FACOALI16: fatty-acid--CoA ligase (ISO16) | ATP + CoA + Fatty acid (iso-C16:0) <=> AMP + fa6coa,Iso-C16:0 CoA Isohexadecanoyl-CoA + Diphosphate | cytosol | 6.2.1.3 | BTHUR0009_RS04335 or BTHUR0009_RS17020 or BTHUR0009_RS05205 or BTHUR0009_RS24770 or BTHUR0009_RS14090 or BTHUR0009_RS21555 or BTHUR0009_RS12510 or BTHUR0009_RS16255 | -
FACOALI17: fatty-acid--CoA ligase (ISO17) | ATP + CoA + Fatty acid (Iso-C17:0) <=> AMP + fa11coa, Iso-C17:0 CoA Isoheptadecanoyl-CoA + Diphosphate | cytosol | 6.2.1.3 | BTHUR0009_RS12510 or BTHUR0009_RS16255 or BTHUR0009_RS21555 or BTHUR0009_RS14090 or BTHUR0009_RS24770 or BTHUR0009_RS04335 or BTHUR0009_RS05205 or BTHUR0009_RS17020 | -
HACD1: 3-hydroxyacyl-CoA dehydrogenase (acetoacetyl-CoA) | Acetoacetyl-CoA + H+ + NADH <=> (S)-3-hydroxybutanoyl-CoA(4-) + NAD+ | cytosol | 1.1.1.35 | BTHUR0009_RS24330 and BTHUR0009_RS24330 | -
HACD2: 3-hydroxyacyl-CoA dehydrogenase (3-oxohexanoyl-CoA) | 3-Oxohexanoyl-CoA + H+ + NADH <=> (S)-3-Hydroxyhexanoyl-CoA + NAD+ | cytosol | 1.1.1.35 | BTHUR0009_RS24330 and BTHUR0009_RS24330 | -
HACD3: 3-hydroxyacyl-CoA dehydrogenase (3-oxooctanoyl-CoA) | 3-Oxooctanoyl-CoA + H+ + NADH <=> (S)-3-Hydroxyoctanoyl-CoA + NAD+ | cytosol | 1.1.1.35 | BTHUR0009_RS24330 and BTHUR0009_RS24330 | -
ECOAH3: 3-hydroxyacyl-CoA dehydratase (3-hydroxyoctanoyl-CoA) | (S)-3-Hydroxyoctanoyl-CoA <=> H2O + trans-Oct-2-enoyl-CoA | cytosol | 4.2.1.17 | BTHUR0009_RS21565 | -
HACD4: 3-hydroxyacyl-CoA dehydrogenase (3-oxodecanoyl-CoA) | 3-Oxodecanoyl-CoA + H+ + NADH <=> (S)-3-Hydroxydecanoyl-CoA + NAD+ | cytosol | 1.1.1.35 | BTHUR0009_RS24330 and BTHUR0009_RS24330 | -
ECOAH4: 3-hydroxyacyl-CoA dehydratase (3-hydroxydecanoyl-CoA) | (S)-3-Hydroxydecanoyl-CoA <=> trans-Dec-2-enoyl-CoA + H2O | cytosol | 4.2.1.17 | BTHUR0009_RS21565 | -
HACD5: 3-hydroxyacyl-CoA dehydrogenase (3-oxododecanoyl-CoA) | 3-Oxododecanoyl-CoA + H+ + NADH <=> (S)-3-Hydroxydodecanoyl-CoA + NAD+ | cytosol | 1.1.1.35 | BTHUR0009_RS24330 and BTHUR0009_RS24330 | -
ECOAH5: 3-hydroxyacyl-CoA dehydratase (3-hydroxydodecanoyl-CoA) | (S)-3-Hydroxydodecanoyl-CoA <=> trans-Dodec-2-enoyl-CoA + H2O | cytosol | 4.2.1.17 | BTHUR0009_RS21565 | -
HACD6: 3-hydroxyacyl-CoA dehydrogenase (3-oxotetradecanoyl-CoA) | 3-Oxotetradecanoyl-CoA + H+ + NADH <=> (S)-3-Hydroxytetradecanoyl-CoA + NAD+ | cytosol | 1.1.1.35 | BTHUR0009_RS24330 and BTHUR0009_RS24330 | -
ECOAH6: 3-hydroxyacyl-CoA dehydratase (3-hydroxytetradecanoyl-CoA) | (S)-3-Hydroxytetradecanoyl-CoA <=> H2O + trans-Tetradec-2-enoyl-CoA | cytosol | 4.2.1.17 | BTHUR0009_RS21565 | -
HACD7: 3-hydroxyacyl-CoA dehydrogenase (3-oxohexadecanoyl-CoA) | 3-oxopalmitoyl-CoA(4-) + H+ + NADH <=> (S)-3-Hydroxyhexadecanoyl-CoA + NAD+ | cytosol | 1.1.1.35 | BTHUR0009_RS24330 and BTHUR0009_RS24330 | -
ECOAH7: 3-hydroxyacyl-CoA dehydratase (3-hydroxyhexadecanoyl-CoA) | (S)-3-Hydroxyhexadecanoyl-CoA <=> H2O + trans-Hexadec-2-enoyl-CoA | cytosol | 4.2.1.17 | BTHUR0009_RS21565 | -
HADPCOADH3: 3-hydroxyadipyl-CoA dehydrogenase (NADH) | (3S)-3-Hydroxyadipyl-CoA + NAD+ => H+ + NADH + 3-Oxoadipyl-CoA | cytosol | 1.1.1.35 | BTHUR0009_RS24330 and BTHUR0009_RS24330 | -
KAS14: beta-ketoacyl-ACP synthase | Acetyl-ACP + H+ + Malonyl-[acyl-carrier protein] => acyl carrier protein + Acetoacetyl-ACP + CO2 | cytosol | 2.3.1.41 | (BTHUR0009_RS04875 or BTHUR0009_RS08515) and BTHUR0009_RS04870 | -
3OAR40: 3-oxoacyl-[acyl-carrier-protein] reductase (n-C4:0) | Acetoacetyl-ACP + H+ + NADPH <=> (3R)-3-Hydroxyacyl-[acyl-carrier protein] + NADP+ | cytosol | 1.1.1.100 | BTHUR0009_RS22520 or BTHUR0009_RS08830 or BTHUR0009_RS18365 or BTHUR0009_RS17375 or BTHUR0009_RS12865 or BTHUR0009_RS24735 or BTHUR0009_RS00920 or BTHUR0009_RS24725 or BTHUR0009_RS19340 | -